MetaCyc:S-methyl-5-thio-alpha-D-ribose 1-phosphate degradation I in an organism or community that the file does not name
Subsystem of Model Exported from COBRA Toolbox (emilpaulitz/PCM), a genome-scale metabolic model of an organism or community that the file does not name. It holds 4 reactions and 1 gene.

1. S-methyl-5-thio-D-ribulose-1-phosphate hydro-lyase (R07392)
   S-Methyl-5-thio-D-ribulose 1-phosphate → H2O, water + 2,3-Diketo-5-methylthiopentyl-1-phosphate  (chloroplast)
   Note: Evidence and GPR from Uniprot or BRENDA

2. 2-oxoglutaramate amidohydrolase (R00269)
   H2O, water + 2-Oxoglutaramate → alpha-Ketoglutarate, 2-Oxoglutarate + H+, proton + Ammonia  (chloroplast)
   Genes: ATYo_0_5G20180
   Note: Imported from aragem model, gpr from Uniprot

3. 2-hydroxy-5-(methylthio)-3-oxopent-1-enyl phosphate phosphohydrolase (R07394)
   H2O, water + 2-Hydroxy-3-keto-5-methylthiopentenyl-1-phosphate → Orthophosphate + 2 H+, proton + 1,2-Dihydroxy-5-(methylthio)pent-1-en-3-one  (chloroplast)
   Note: Evidence and GPR from Uniprot or BRENDA

4. 2,3-diketo-5-methylthiopentyl-1-phosphate keto---enol-isomerase (R07393)
   2,3-Diketo-5-methylthiopentyl-1-phosphate → 2-Hydroxy-3-keto-5-methylthiopentenyl-1-phosphate  (chloroplast)
   Note: Evidence and GPR from Uniprot or BRENDA